RBC3P_expanded_PC (akey7/RBC-GEM-akey7): Reactions with no subsystem (part 1 of 4)
Organism: an organism or community that the file does not name
767 reactions and 107 genes.

1. Proteome budget demand (Low abundance) (PBDL_proteome_budget)
   Proteome Budget Constraint (Low abundance) -> Total Budget Constraint  (cytosol)

2. cplx_MONOMER_ABCC4_pc concentration (CPLXFM_cplx_MONOMER_ABCC4_pc)
   protein_ABCC4 -> cplx_MONOMER_ABCC4  (protein compartment)
   Genes: ABCC4

3. cplx_MONOMER_ABCC4_pc concentration (CPLXDL_cplx_MONOMER_ABCC4_pc)
   cplx_MONOMER_ABCC4 ->  (protein compartment)
   Genes: ABCC4

4. enzyme_BILRUBABCte_fwd_pc concentration (ENZFM_enzyme_BILRUBABCte_fwd_cplx_MONOMER_ABCC4_pc)
   1.17247 cplx_MONOMER_ABCC4 -> enzyme_BILRUBABCte_fwd  (protein compartment)
   Genes: ABCC4

5. enzyme_BILRUBABCte_fwd_pc concentration (ENZDL_enzyme_BILRUBABCte_fwd_pc)
   enzyme_BILRUBABCte_fwd -> enzyme_BILRUBABCte_total  (protein compartment)
   Genes: ABCC4

6. enzyme_BILRUBABCte_total_pc concentration (ENZDL_enzyme_BILRUBABCte_total_pc)
   enzyme_BILRUBABCte_total ->  (protein compartment)
   Genes: ABCC4

7. cplx_MONOMER_ADA_pc concentration (CPLXFM_cplx_MONOMER_ADA_pc)
   protein_ADA -> cplx_MONOMER_ADA  (protein compartment)
   Genes: ADA

8. cplx_MONOMER_ADA_pc concentration (CPLXDL_cplx_MONOMER_ADA_pc)
   cplx_MONOMER_ADA ->  (protein compartment)
   Genes: ADA

9. enzyme_ADA_fwd_pc concentration (ENZFM_enzyme_ADA_fwd_cplx_MONOMER_ADA_pc)
   0.442262 cplx_MONOMER_ADA -> enzyme_ADA_fwd  (protein compartment)
   Genes: ADA

10. enzyme_ADA_fwd_pc concentration (ENZDL_enzyme_ADA_fwd_pc)
   enzyme_ADA_fwd -> enzyme_ADA_total  (protein compartment)
   Genes: ADA

11. enzyme_ADA_total_pc concentration (ENZDL_enzyme_ADA_total_pc)
   enzyme_ADA_total ->  (protein compartment)
   Genes: ADA

12. cplx_MONOMER_ADK_pc concentration (CPLXFM_cplx_MONOMER_ADK_pc)
   protein_ADK -> cplx_MONOMER_ADK  (protein compartment)
   Genes: ADK

13. cplx_MONOMER_ADK_pc concentration (CPLXDL_cplx_MONOMER_ADK_pc)
   cplx_MONOMER_ADK ->  (protein compartment)
   Genes: ADK

14. enzyme_ADNK1_fwd_pc concentration (ENZFM_enzyme_ADNK1_fwd_cplx_MONOMER_ADK_pc)
   0.440527 cplx_MONOMER_ADK -> enzyme_ADNK1_fwd  (protein compartment)
   Genes: ADK

15. enzyme_ADNK1_fwd_pc concentration (ENZDL_enzyme_ADNK1_fwd_pc)
   enzyme_ADNK1_fwd -> enzyme_ADNK1_total  (protein compartment)
   Genes: ADK

16. enzyme_ADNK1_total_pc concentration (ENZDL_enzyme_ADNK1_total_pc)
   enzyme_ADNK1_total ->  (protein compartment)
   Genes: ADK

17. cplx_MONOMER_AK1_pc concentration (CPLXFM_cplx_MONOMER_AK1_pc)
   protein_AK1 -> cplx_MONOMER_AK1  (protein compartment)
   Genes: AK1

18. cplx_MONOMER_AK1_pc concentration (CPLXDL_cplx_MONOMER_AK1_pc)
   cplx_MONOMER_AK1 ->  (protein compartment)
   Genes: AK1

19. enzyme_ADK1_fwd_pc concentration (ENZFM_enzyme_ADK1_fwd_cplx_MONOMER_AK1_pc)
   0.27508 cplx_MONOMER_AK1 -> enzyme_ADK1_fwd  (protein compartment)
   Genes: AK1

20. enzyme_ADK1_fwd_pc concentration (ENZDL_enzyme_ADK1_fwd_pc)
   enzyme_ADK1_fwd -> enzyme_ADK1_total  (protein compartment)
   Genes: AK1

21. enzyme_ADK1_total_pc concentration (ENZDL_enzyme_ADK1_total_pc)
   enzyme_ADK1_total ->  (protein compartment)
   Genes: AK1

22. enzyme_ADK1_rev_pc concentration (ENZFM_enzyme_ADK1_rev_cplx_MONOMER_AK1_pc)
   0.27508 cplx_MONOMER_AK1 -> enzyme_ADK1_rev  (protein compartment)
   Genes: AK1

23. enzyme_ADK1_rev_pc concentration (ENZDL_enzyme_ADK1_rev_pc)
   enzyme_ADK1_rev -> enzyme_ADK1_total  (protein compartment)
   Genes: AK1

24. cplx_HOMOTETRAMER_ALDOA_pc concentration (CPLXFM_cplx_HOMOTETRAMER_ALDOA_pc)
   4 protein_ALDOA -> cplx_HOMOTETRAMER_ALDOA  (protein compartment)
   Genes: ALDOA

25. cplx_HOMOTETRAMER_ALDOA_pc concentration (CPLXDL_cplx_HOMOTETRAMER_ALDOA_pc)
   cplx_HOMOTETRAMER_ALDOA ->  (protein compartment)
   Genes: ALDOA

26. enzyme_FBA_fwd_pc concentration (ENZFM_enzyme_FBA_fwd_cplx_HOMOTETRAMER_ALDOA_pc)
   1.22013 cplx_HOMOTETRAMER_ALDOA -> enzyme_FBA_fwd  (protein compartment)
   Genes: ALDOA

27. enzyme_FBA_fwd_pc concentration (ENZDL_enzyme_FBA_fwd_pc)
   enzyme_FBA_fwd -> enzyme_FBA_total  (protein compartment)
   Genes: ALDOC or ALDOA or ALDOB

28. enzyme_FBA_total_pc concentration (ENZDL_enzyme_FBA_total_pc)
   enzyme_FBA_total ->  (protein compartment)
   Genes: ALDOC or ALDOA or ALDOB

29. enzyme_FBA_rev_pc concentration (ENZFM_enzyme_FBA_rev_cplx_HOMOTETRAMER_ALDOA_pc)
   1.22013 cplx_HOMOTETRAMER_ALDOA -> enzyme_FBA_rev  (protein compartment)
   Genes: ALDOA

30. enzyme_FBA_rev_pc concentration (ENZDL_enzyme_FBA_rev_pc)
   enzyme_FBA_rev -> enzyme_FBA_total  (protein compartment)
   Genes: ALDOC or ALDOA or ALDOB

31. cplx_HOMOTETRAMER_ALDOB_pc concentration (CPLXFM_cplx_HOMOTETRAMER_ALDOB_pc)
   4 protein_ALDOB -> cplx_HOMOTETRAMER_ALDOB  (protein compartment)
   Genes: ALDOB

32. cplx_HOMOTETRAMER_ALDOB_pc concentration (CPLXDL_cplx_HOMOTETRAMER_ALDOB_pc)
   cplx_HOMOTETRAMER_ALDOB ->  (protein compartment)
   Genes: ALDOB

33. enzyme_FBA_fwd_pc concentration (ENZFM_enzyme_FBA_fwd_cplx_HOMOTETRAMER_ALDOB_pc)
   1.22134 cplx_HOMOTETRAMER_ALDOB -> enzyme_FBA_fwd  (protein compartment)
   Genes: ALDOB

34. enzyme_FBA_rev_pc concentration (ENZFM_enzyme_FBA_rev_cplx_HOMOTETRAMER_ALDOB_pc)
   1.22134 cplx_HOMOTETRAMER_ALDOB -> enzyme_FBA_rev  (protein compartment)
   Genes: ALDOB

35. cplx_HOMOTETRAMER_ALDOC_pc concentration (CPLXFM_cplx_HOMOTETRAMER_ALDOC_pc)
   4 protein_ALDOC -> cplx_HOMOTETRAMER_ALDOC  (protein compartment)
   Genes: ALDOC

36. cplx_HOMOTETRAMER_ALDOC_pc concentration (CPLXDL_cplx_HOMOTETRAMER_ALDOC_pc)
   cplx_HOMOTETRAMER_ALDOC ->  (protein compartment)
   Genes: ALDOC

37. enzyme_FBA_fwd_pc concentration (ENZFM_enzyme_FBA_fwd_cplx_HOMOTETRAMER_ALDOC_pc)
   1.22085 cplx_HOMOTETRAMER_ALDOC -> enzyme_FBA_fwd  (protein compartment)
   Genes: ALDOC

38. enzyme_FBA_rev_pc concentration (ENZFM_enzyme_FBA_rev_cplx_HOMOTETRAMER_ALDOC_pc)
   1.22085 cplx_HOMOTETRAMER_ALDOC -> enzyme_FBA_rev  (protein compartment)
   Genes: ALDOC

39. cplx_HOMOTETRAMER_AMPD3_pc concentration (CPLXFM_cplx_HOMOTETRAMER_AMPD3_pc)
   4 protein_AMPD3 -> cplx_HOMOTETRAMER_AMPD3  (protein compartment)
   Genes: AMPD3

40. cplx_HOMOTETRAMER_AMPD3_pc concentration (CPLXDL_cplx_HOMOTETRAMER_AMPD3_pc)
   cplx_HOMOTETRAMER_AMPD3 ->  (protein compartment)
   Genes: AMPD3

41. enzyme_AMPDA_fwd_pc concentration (ENZFM_enzyme_AMPDA_fwd_cplx_HOMOTETRAMER_AMPD3_pc)
   2.24348 cplx_HOMOTETRAMER_AMPD3 -> enzyme_AMPDA_fwd  (protein compartment)
   Genes: AMPD3

42. enzyme_AMPDA_fwd_pc concentration (ENZDL_enzyme_AMPDA_fwd_pc)
   enzyme_AMPDA_fwd -> enzyme_AMPDA_total  (protein compartment)
   Genes: AMPD3

43. enzyme_AMPDA_total_pc concentration (ENZDL_enzyme_AMPDA_total_pc)
   enzyme_AMPDA_total ->  (protein compartment)
   Genes: AMPD3

44. cplx_HOMODIMER_APRT_pc concentration (CPLXFM_cplx_HOMODIMER_APRT_pc)
   2 protein_APRT -> cplx_HOMODIMER_APRT  (protein compartment)
   Genes: APRT

45. cplx_HOMODIMER_APRT_pc concentration (CPLXDL_cplx_HOMODIMER_APRT_pc)
   cplx_HOMODIMER_APRT ->  (protein compartment)
   Genes: APRT

46. enzyme_ADPT_fwd_pc concentration (ENZFM_enzyme_ADPT_fwd_cplx_HOMODIMER_APRT_pc)
   0.429644 cplx_HOMODIMER_APRT -> enzyme_ADPT_fwd  (protein compartment)
   Genes: APRT

47. enzyme_ADPT_fwd_pc concentration (ENZDL_enzyme_ADPT_fwd_pc)
   enzyme_ADPT_fwd -> enzyme_ADPT_total  (protein compartment)
   Genes: APRT

48. enzyme_ADPT_total_pc concentration (ENZDL_enzyme_ADPT_total_pc)
   enzyme_ADPT_total ->  (protein compartment)
   Genes: APRT

49. cplx_HOMOTETRAMER_AQP1_pc concentration (CPLXFM_cplx_HOMOTETRAMER_AQP1_pc)
   4 protein_AQP1 -> cplx_HOMOTETRAMER_AQP1  (protein compartment)
   Genes: AQP1

50. cplx_HOMOTETRAMER_AQP1_pc concentration (CPLXDL_cplx_HOMOTETRAMER_AQP1_pc)
   cplx_HOMOTETRAMER_AQP1 ->  (protein compartment)
   Genes: AQP1

51. enzyme_O2t_fwd_pc concentration (ENZFM_enzyme_O2t_fwd_cplx_HOMOTETRAMER_AQP1_pc)
   0.957248 cplx_HOMOTETRAMER_AQP1 -> enzyme_O2t_fwd  (protein compartment)
   Genes: AQP1

52. enzyme_O2t_fwd_pc concentration (ENZDL_enzyme_O2t_fwd_pc)
   enzyme_O2t_fwd -> enzyme_O2t_total  (protein compartment)
   Genes: AQP1

53. enzyme_O2t_total_pc concentration (ENZDL_enzyme_O2t_total_pc)
   enzyme_O2t_total ->  (protein compartment)
   Genes: AQP1

54. enzyme_O2t_rev_pc concentration (ENZFM_enzyme_O2t_rev_cplx_HOMOTETRAMER_AQP1_pc)
   0.957248 cplx_HOMOTETRAMER_AQP1 -> enzyme_O2t_rev  (protein compartment)
   Genes: AQP1

55. enzyme_O2t_rev_pc concentration (ENZDL_enzyme_O2t_rev_pc)
   enzyme_O2t_rev -> enzyme_O2t_total  (protein compartment)
   Genes: AQP1

56. enzyme_CO2t_fwd_pc concentration (ENZFM_enzyme_CO2t_fwd_cplx_HOMOTETRAMER_AQP1_pc)
   0.957248 cplx_HOMOTETRAMER_AQP1 -> enzyme_CO2t_fwd  (protein compartment)
   Genes: AQP1

57. enzyme_CO2t_fwd_pc concentration (ENZDL_enzyme_CO2t_fwd_pc)
   enzyme_CO2t_fwd -> enzyme_CO2t_total  (protein compartment)
   Genes: AQP1 or (RHAG and RHCE and RHD) or (RHAG and RHCE) or RHAG

58. enzyme_CO2t_total_pc concentration (ENZDL_enzyme_CO2t_total_pc)
   enzyme_CO2t_total ->  (protein compartment)
   Genes: AQP1 or (RHAG and RHCE and RHD) or (RHAG and RHCE) or RHAG

59. enzyme_CO2t_rev_pc concentration (ENZFM_enzyme_CO2t_rev_cplx_HOMOTETRAMER_AQP1_pc)
   0.957248 cplx_HOMOTETRAMER_AQP1 -> enzyme_CO2t_rev  (protein compartment)
   Genes: AQP1

60. enzyme_CO2t_rev_pc concentration (ENZDL_enzyme_CO2t_rev_pc)
   enzyme_CO2t_rev -> enzyme_CO2t_total  (protein compartment)
   Genes: AQP1 or (RHAG and RHCE and RHD) or (RHAG and RHCE) or RHAG

61. enzyme_H2Ot_fwd_pc concentration (ENZFM_enzyme_H2Ot_fwd_cplx_HOMOTETRAMER_AQP1_pc)
   0.957248 cplx_HOMOTETRAMER_AQP1 -> enzyme_H2Ot_fwd  (protein compartment)
   Genes: AQP1

62. enzyme_H2Ot_fwd_pc concentration (ENZDL_enzyme_H2Ot_fwd_pc)
   enzyme_H2Ot_fwd -> enzyme_H2Ot_total  (protein compartment)
   Genes: AQP1 or AQP3

63. enzyme_H2Ot_total_pc concentration (ENZDL_enzyme_H2Ot_total_pc)
   enzyme_H2Ot_total ->  (protein compartment)
   Genes: AQP1 or AQP3

64. enzyme_H2Ot_rev_pc concentration (ENZFM_enzyme_H2Ot_rev_cplx_HOMOTETRAMER_AQP1_pc)
   0.957248 cplx_HOMOTETRAMER_AQP1 -> enzyme_H2Ot_rev  (protein compartment)
   Genes: AQP1

65. enzyme_H2Ot_rev_pc concentration (ENZDL_enzyme_H2Ot_rev_pc)
   enzyme_H2Ot_rev -> enzyme_H2Ot_total  (protein compartment)
   Genes: AQP1 or AQP3

66. enzyme_NH4t_fwd_pc concentration (ENZFM_enzyme_NH4t_fwd_cplx_HOMOTETRAMER_AQP1_pc)
   0.957248 cplx_HOMOTETRAMER_AQP1 -> enzyme_NH4t_fwd  (protein compartment)
   Genes: AQP1

67. enzyme_NH4t_fwd_pc concentration (ENZDL_enzyme_NH4t_fwd_pc)
   enzyme_NH4t_fwd -> enzyme_NH4t_total  (protein compartment)
   Genes: AQP3 or AQP1 or (RHAG and RHCE and RHD) or (RHAG and RHCE) or RHAG

68. enzyme_NH4t_total_pc concentration (ENZDL_enzyme_NH4t_total_pc)
   enzyme_NH4t_total ->  (protein compartment)
   Genes: AQP3 or AQP1 or (RHAG and RHCE and RHD) or (RHAG and RHCE) or RHAG

69. enzyme_NH4t_rev_pc concentration (ENZFM_enzyme_NH4t_rev_cplx_HOMOTETRAMER_AQP1_pc)
   0.957248 cplx_HOMOTETRAMER_AQP1 -> enzyme_NH4t_rev  (protein compartment)
   Genes: AQP1

70. enzyme_NH4t_rev_pc concentration (ENZDL_enzyme_NH4t_rev_pc)
   enzyme_NH4t_rev -> enzyme_NH4t_total  (protein compartment)
   Genes: AQP3 or AQP1 or (RHAG and RHCE and RHD) or (RHAG and RHCE) or RHAG

71. cplx_HOMOTETRAMER_AQP3_pc concentration (CPLXFM_cplx_HOMOTETRAMER_AQP3_pc)
   4 protein_AQP3 -> cplx_HOMOTETRAMER_AQP3  (protein compartment)
   Genes: AQP3

72. cplx_HOMOTETRAMER_AQP3_pc concentration (CPLXDL_cplx_HOMOTETRAMER_AQP3_pc)
   cplx_HOMOTETRAMER_AQP3 ->  (protein compartment)
   Genes: AQP3

73. enzyme_H2Ot_fwd_pc concentration (ENZFM_enzyme_H2Ot_fwd_cplx_HOMOTETRAMER_AQP3_pc)
   1.03221 cplx_HOMOTETRAMER_AQP3 -> enzyme_H2Ot_fwd  (protein compartment)
   Genes: AQP3

74. enzyme_H2Ot_rev_pc concentration (ENZFM_enzyme_H2Ot_rev_cplx_HOMOTETRAMER_AQP3_pc)
   1.03221 cplx_HOMOTETRAMER_AQP3 -> enzyme_H2Ot_rev  (protein compartment)
   Genes: AQP3

75. enzyme_NH4t_fwd_pc concentration (ENZFM_enzyme_NH4t_fwd_cplx_HOMOTETRAMER_AQP3_pc)
   1.03221 cplx_HOMOTETRAMER_AQP3 -> enzyme_NH4t_fwd  (protein compartment)
   Genes: AQP3

76. enzyme_NH4t_rev_pc concentration (ENZFM_enzyme_NH4t_rev_cplx_HOMOTETRAMER_AQP3_pc)
   1.03221 cplx_HOMOTETRAMER_AQP3 -> enzyme_NH4t_rev  (protein compartment)
   Genes: AQP3

77. cplx_HETERODIMER_ATP1_A1B1_pc concentration (CPLXFM_cplx_HETERODIMER_ATP1_A1B1_pc)
   protein_ATP1A1 + protein_ATP1B1 -> cplx_HETERODIMER_ATP1_A1B1  (protein compartment)
   Genes: ATP1A1 and ATP1B1

78. cplx_HETERODIMER_ATP1_A1B1_pc concentration (CPLXDL_cplx_HETERODIMER_ATP1_A1B1_pc)
   cplx_HETERODIMER_ATP1_A1B1 ->  (protein compartment)
   Genes: ATP1A1 and ATP1B1

79. enzyme_NaKt_fwd_pc concentration (ENZFM_enzyme_NaKt_fwd_cplx_HETERODIMER_ATP1_A1B1_pc)
   1.16309 cplx_HETERODIMER_ATP1_A1B1 -> enzyme_NaKt_fwd  (protein compartment)
   Genes: ATP1A1 and ATP1B1

80. enzyme_NaKt_fwd_pc concentration (ENZDL_enzyme_NaKt_fwd_pc)
   enzyme_NaKt_fwd -> enzyme_NaKt_total  (protein compartment)
   Genes: (ATP1A1 and ATP1B1) or (ATP1A1 and ATP1B2) or (ATP1A1 and ATP1B3) or (ATP1A3 and ATP1B1) or (ATP1A3 and ATP1B2) or (ATP1A3 and ATP1B3) or (ATP1A4 and ATP1B1) or (ATP1A4 and ATP1B2) or (ATP1A4 and ATP1B3)

81. enzyme_NaKt_total_pc concentration (ENZDL_enzyme_NaKt_total_pc)
   enzyme_NaKt_total ->  (protein compartment)
   Genes: (ATP1A1 and ATP1B1) or (ATP1A1 and ATP1B2) or (ATP1A1 and ATP1B3) or (ATP1A3 and ATP1B1) or (ATP1A3 and ATP1B2) or (ATP1A3 and ATP1B3) or (ATP1A4 and ATP1B1) or (ATP1A4 and ATP1B2) or (ATP1A4 and ATP1B3)

82. cplx_HETERODIMER_ATP1_A1B2_pc concentration (CPLXFM_cplx_HETERODIMER_ATP1_A1B2_pc)
   protein_ATP1A1 + protein_ATP1B2 -> cplx_HETERODIMER_ATP1_A1B2  (protein compartment)
   Genes: ATP1A1 and ATP1B2

83. cplx_HETERODIMER_ATP1_A1B2_pc concentration (CPLXDL_cplx_HETERODIMER_ATP1_A1B2_pc)
   cplx_HETERODIMER_ATP1_A1B2 ->  (protein compartment)
   Genes: ATP1A1 and ATP1B2

84. enzyme_NaKt_fwd_pc concentration (ENZFM_enzyme_NaKt_fwd_cplx_HETERODIMER_ATP1_A1B2_pc)
   1.15307 cplx_HETERODIMER_ATP1_A1B2 -> enzyme_NaKt_fwd  (protein compartment)
   Genes: ATP1A1 and ATP1B2

85. cplx_HETERODIMER_ATP1_A1B3_pc concentration (CPLXFM_cplx_HETERODIMER_ATP1_A1B3_pc)
   protein_ATP1A1 + protein_ATP1B3 -> cplx_HETERODIMER_ATP1_A1B3  (protein compartment)
   Genes: ATP1A1 and ATP1B3

86. cplx_HETERODIMER_ATP1_A1B3_pc concentration (CPLXDL_cplx_HETERODIMER_ATP1_A1B3_pc)
   cplx_HETERODIMER_ATP1_A1B3 ->  (protein compartment)
   Genes: ATP1A1 and ATP1B3

87. enzyme_NaKt_fwd_pc concentration (ENZFM_enzyme_NaKt_fwd_cplx_HETERODIMER_ATP1_A1B3_pc)
   1.14209 cplx_HETERODIMER_ATP1_A1B3 -> enzyme_NaKt_fwd  (protein compartment)
   Genes: ATP1A1 and ATP1B3

88. cplx_HETERODIMER_ATP1_A3B1_pc concentration (CPLXFM_cplx_HETERODIMER_ATP1_A3B1_pc)
   protein_ATP1A3 + protein_ATP1B1 -> cplx_HETERODIMER_ATP1_A3B1  (protein compartment)
   Genes: ATP1A3 and ATP1B1

89. cplx_HETERODIMER_ATP1_A3B1_pc concentration (CPLXDL_cplx_HETERODIMER_ATP1_A3B1_pc)
   cplx_HETERODIMER_ATP1_A3B1 ->  (protein compartment)
   Genes: ATP1A3 and ATP1B1

90. enzyme_NaKt_fwd_pc concentration (ENZFM_enzyme_NaKt_fwd_cplx_HETERODIMER_ATP1_A3B1_pc)
   1.1563 cplx_HETERODIMER_ATP1_A3B1 -> enzyme_NaKt_fwd  (protein compartment)
   Genes: ATP1A3 and ATP1B1

91. cplx_HETERODIMER_ATP1_A3B2_pc concentration (CPLXFM_cplx_HETERODIMER_ATP1_A3B2_pc)
   protein_ATP1A3 + protein_ATP1B2 -> cplx_HETERODIMER_ATP1_A3B2  (protein compartment)
   Genes: ATP1A3 and ATP1B2

92. cplx_HETERODIMER_ATP1_A3B2_pc concentration (CPLXDL_cplx_HETERODIMER_ATP1_A3B2_pc)
   cplx_HETERODIMER_ATP1_A3B2 ->  (protein compartment)
   Genes: ATP1A3 and ATP1B2

93. enzyme_NaKt_fwd_pc concentration (ENZFM_enzyme_NaKt_fwd_cplx_HETERODIMER_ATP1_A3B2_pc)
   1.14626 cplx_HETERODIMER_ATP1_A3B2 -> enzyme_NaKt_fwd  (protein compartment)
   Genes: ATP1A3 and ATP1B2

94. cplx_HETERODIMER_ATP1_A3B3_pc concentration (CPLXFM_cplx_HETERODIMER_ATP1_A3B3_pc)
   protein_ATP1A3 + protein_ATP1B3 -> cplx_HETERODIMER_ATP1_A3B3  (protein compartment)
   Genes: ATP1A3 and ATP1B3

95. cplx_HETERODIMER_ATP1_A3B3_pc concentration (CPLXDL_cplx_HETERODIMER_ATP1_A3B3_pc)
   cplx_HETERODIMER_ATP1_A3B3 ->  (protein compartment)
   Genes: ATP1A3 and ATP1B3

96. enzyme_NaKt_fwd_pc concentration (ENZFM_enzyme_NaKt_fwd_cplx_HETERODIMER_ATP1_A3B3_pc)
   1.13526 cplx_HETERODIMER_ATP1_A3B3 -> enzyme_NaKt_fwd  (protein compartment)
   Genes: ATP1A3 and ATP1B3

97. cplx_HETERODIMER_ATP1_A4B1_pc concentration (CPLXFM_cplx_HETERODIMER_ATP1_A4B1_pc)
   protein_ATP1A4 + protein_ATP1B1 -> cplx_HETERODIMER_ATP1_A4B1  (protein compartment)
   Genes: ATP1A4 and ATP1B1

98. cplx_HETERODIMER_ATP1_A4B1_pc concentration (CPLXDL_cplx_HETERODIMER_ATP1_A4B1_pc)
   cplx_HETERODIMER_ATP1_A4B1 ->  (protein compartment)
   Genes: ATP1A4 and ATP1B1

99. enzyme_NaKt_fwd_pc concentration (ENZFM_enzyme_NaKt_fwd_cplx_HETERODIMER_ATP1_A4B1_pc)
   1.17067 cplx_HETERODIMER_ATP1_A4B1 -> enzyme_NaKt_fwd  (protein compartment)
   Genes: ATP1A4 and ATP1B1

100. cplx_HETERODIMER_ATP1_A4B2_pc concentration (CPLXFM_cplx_HETERODIMER_ATP1_A4B2_pc)
   protein_ATP1A4 + protein_ATP1B2 -> cplx_HETERODIMER_ATP1_A4B2  (protein compartment)
   Genes: ATP1A4 and ATP1B2

101. cplx_HETERODIMER_ATP1_A4B2_pc concentration (CPLXDL_cplx_HETERODIMER_ATP1_A4B2_pc)
   cplx_HETERODIMER_ATP1_A4B2 ->  (protein compartment)
   Genes: ATP1A4 and ATP1B2

102. enzyme_NaKt_fwd_pc concentration (ENZFM_enzyme_NaKt_fwd_cplx_HETERODIMER_ATP1_A4B2_pc)
   1.16067 cplx_HETERODIMER_ATP1_A4B2 -> enzyme_NaKt_fwd  (protein compartment)
   Genes: ATP1A4 and ATP1B2

103. cplx_HETERODIMER_ATP1_A4B3_pc concentration (CPLXFM_cplx_HETERODIMER_ATP1_A4B3_pc)
   protein_ATP1A4 + protein_ATP1B3 -> cplx_HETERODIMER_ATP1_A4B3  (protein compartment)
   Genes: ATP1A4 and ATP1B3

104. cplx_HETERODIMER_ATP1_A4B3_pc concentration (CPLXDL_cplx_HETERODIMER_ATP1_A4B3_pc)
   cplx_HETERODIMER_ATP1_A4B3 ->  (protein compartment)
   Genes: ATP1A4 and ATP1B3

105. enzyme_NaKt_fwd_pc concentration (ENZFM_enzyme_NaKt_fwd_cplx_HETERODIMER_ATP1_A4B3_pc)
   1.14971 cplx_HETERODIMER_ATP1_A4B3 -> enzyme_NaKt_fwd  (protein compartment)
   Genes: ATP1A4 and ATP1B3

106. cplx_MONOMER_ATP2B1_pc concentration (CPLXFM_cplx_MONOMER_ATP2B1_pc)
   protein_ATP2B1 -> cplx_MONOMER_ATP2B1  (protein compartment)
   Genes: ATP2B1

107. cplx_MONOMER_ATP2B1_pc concentration (CPLXDL_cplx_MONOMER_ATP2B1_pc)
   cplx_MONOMER_ATP2B1 ->  (protein compartment)
   Genes: ATP2B1

108. enzyme_CAATPS1_fwd_pc concentration (ENZFM_enzyme_CAATPS1_fwd_cplx_MONOMER_ATP2B1_pc)
   1.0839 cplx_MONOMER_ATP2B1 -> enzyme_CAATPS1_fwd  (protein compartment)
   Genes: ATP2B1

109. enzyme_CAATPS1_fwd_pc concentration (ENZDL_enzyme_CAATPS1_fwd_pc)
   enzyme_CAATPS1_fwd -> enzyme_CAATPS1_total  (protein compartment)
   Genes: ATP2B4 or ATP2B1

110. enzyme_CAATPS1_total_pc concentration (ENZDL_enzyme_CAATPS1_total_pc)
   enzyme_CAATPS1_total ->  (protein compartment)
   Genes: ATP2B4 or ATP2B1

111. cplx_MONOMER_ATP2B4_pc concentration (CPLXFM_cplx_MONOMER_ATP2B4_pc)
   protein_ATP2B4 -> cplx_MONOMER_ATP2B4  (protein compartment)
   Genes: ATP2B4

112. cplx_MONOMER_ATP2B4_pc concentration (CPLXDL_cplx_MONOMER_ATP2B4_pc)
   cplx_MONOMER_ATP2B4 ->  (protein compartment)
   Genes: ATP2B4

113. enzyme_CAATPS1_fwd_pc concentration (ENZFM_enzyme_CAATPS1_fwd_cplx_MONOMER_ATP2B4_pc)
   1.10344 cplx_MONOMER_ATP2B4 -> enzyme_CAATPS1_fwd  (protein compartment)
   Genes: ATP2B4

114. cplx_MONOMER_BLVRA_pc concentration (CPLXFM_cplx_MONOMER_BLVRA_pc)
   protein_BLVRA -> cplx_MONOMER_BLVRA  (protein compartment)
   Genes: BLVRA

115. cplx_MONOMER_BLVRA_pc concentration (CPLXDL_cplx_MONOMER_BLVRA_pc)
   cplx_MONOMER_BLVRA ->  (protein compartment)
   Genes: BLVRA

116. enzyme_BILIREDy_fwd_pc concentration (ENZFM_enzyme_BILIREDy_fwd_cplx_MONOMER_BLVRA_pc)
   0.381151 cplx_MONOMER_BLVRA -> enzyme_BILIREDy_fwd  (protein compartment)
   Genes: BLVRA

117. enzyme_BILIREDy_fwd_pc concentration (ENZDL_enzyme_BILIREDy_fwd_pc)
   enzyme_BILIREDy_fwd -> enzyme_BILIREDy_total  (protein compartment)
   Genes: BLVRB or BLVRA

118. enzyme_BILIREDy_total_pc concentration (ENZDL_enzyme_BILIREDy_total_pc)
   enzyme_BILIREDy_total ->  (protein compartment)
   Genes: BLVRB or BLVRA

119. cplx_MONOMER_BLVRB_pc concentration (CPLXFM_cplx_MONOMER_BLVRB_pc)
   protein_BLVRB -> cplx_MONOMER_BLVRB  (protein compartment)
   Genes: BLVRB

120. cplx_MONOMER_BLVRB_pc concentration (CPLXDL_cplx_MONOMER_BLVRB_pc)
   cplx_MONOMER_BLVRB ->  (protein compartment)
   Genes: BLVRB

121. enzyme_BILIREDy_fwd_pc concentration (ENZFM_enzyme_BILIREDy_fwd_cplx_MONOMER_BLVRB_pc)
   0.279658 cplx_MONOMER_BLVRB -> enzyme_BILIREDy_fwd  (protein compartment)
   Genes: BLVRB

122. cplx_HOMODIMER_BPGM_pc concentration (CPLXFM_cplx_HOMODIMER_BPGM_pc)
   2 protein_BPGM -> cplx_HOMODIMER_BPGM  (protein compartment)
   Genes: BPGM

123. cplx_HOMODIMER_BPGM_pc concentration (CPLXDL_cplx_HOMODIMER_BPGM_pc)
   cplx_HOMODIMER_BPGM ->  (protein compartment)
   Genes: BPGM

124. enzyme_DPGase_fwd_pc concentration (ENZFM_enzyme_DPGase_fwd_cplx_HOMODIMER_BPGM_pc)
   0.591119 cplx_HOMODIMER_BPGM -> enzyme_DPGase_fwd  (protein compartment)
   Genes: BPGM

125. enzyme_DPGase_fwd_pc concentration (ENZDL_enzyme_DPGase_fwd_pc)
   enzyme_DPGase_fwd -> enzyme_DPGase_total  (protein compartment)
   Genes: BPGM

126. enzyme_DPGase_total_pc concentration (ENZDL_enzyme_DPGase_total_pc)
   enzyme_DPGase_total ->  (protein compartment)
   Genes: BPGM

127. enzyme_DPGM_fwd_pc concentration (ENZFM_enzyme_DPGM_fwd_cplx_HOMODIMER_BPGM_pc)
   0.591119 cplx_HOMODIMER_BPGM -> enzyme_DPGM_fwd  (protein compartment)
   Genes: BPGM

128. enzyme_DPGM_fwd_pc concentration (ENZDL_enzyme_DPGM_fwd_pc)
   enzyme_DPGM_fwd -> enzyme_DPGM_total  (protein compartment)
   Genes: BPGM or PGAM1

129. enzyme_DPGM_total_pc concentration (ENZDL_enzyme_DPGM_total_pc)
   enzyme_DPGM_total ->  (protein compartment)
   Genes: BPGM or PGAM1

130. enzyme_DPGM_rev_pc concentration (ENZFM_enzyme_DPGM_rev_cplx_HOMODIMER_BPGM_pc)
   0.591119 cplx_HOMODIMER_BPGM -> enzyme_DPGM_rev  (protein compartment)
   Genes: BPGM

131. enzyme_DPGM_rev_pc concentration (ENZDL_enzyme_DPGM_rev_pc)
   enzyme_DPGM_rev -> enzyme_DPGM_total  (protein compartment)
   Genes: BPGM or PGAM1

132. enzyme_PGM_fwd_pc concentration (ENZFM_enzyme_PGM_fwd_cplx_HOMODIMER_BPGM_pc)
   0.591119 cplx_HOMODIMER_BPGM -> enzyme_PGM_fwd  (protein compartment)
   Genes: BPGM

133. enzyme_PGM_fwd_pc concentration (ENZDL_enzyme_PGM_fwd_pc)
   enzyme_PGM_fwd -> enzyme_PGM_total  (protein compartment)
   Genes: BPGM or PGAM1

134. enzyme_PGM_total_pc concentration (ENZDL_enzyme_PGM_total_pc)
   enzyme_PGM_total ->  (protein compartment)
   Genes: BPGM or PGAM1

135. enzyme_PGM_rev_pc concentration (ENZFM_enzyme_PGM_rev_cplx_HOMODIMER_BPGM_pc)
   0.591119 cplx_HOMODIMER_BPGM -> enzyme_PGM_rev  (protein compartment)
   Genes: BPGM

136. enzyme_PGM_rev_pc concentration (ENZDL_enzyme_PGM_rev_pc)
   enzyme_PGM_rev -> enzyme_PGM_total  (protein compartment)
   Genes: BPGM or PGAM1

137. cplx_HETEROTETRAMER_SLC16A1_BSG_pc concentration (CPLXFM_cplx_HETEROTETRAMER_SLC16A1_BSG_pc)
   2 protein_BSG + 2 protein_SLC16A1 -> cplx_HETEROTETRAMER_SLC16A1_BSG  (protein compartment)
   Genes: BSG and SLC16A1

138. cplx_HETEROTETRAMER_SLC16A1_BSG_pc concentration (CPLXDL_cplx_HETEROTETRAMER_SLC16A1_BSG_pc)
   cplx_HETEROTETRAMER_SLC16A1_BSG ->  (protein compartment)
   Genes: BSG and SLC16A1

139. enzyme_L_LACt2_fwd_pc concentration (ENZFM_enzyme_L_LACt2_fwd_cplx_HETEROTETRAMER_SLC16A1_BSG_pc)
   1.4158 cplx_HETEROTETRAMER_SLC16A1_BSG -> enzyme_L_LACt2_fwd  (protein compartment)
   Genes: BSG and SLC16A1

140. enzyme_L_LACt2_fwd_pc concentration (ENZDL_enzyme_L_LACt2_fwd_pc)
   enzyme_L_LACt2_fwd -> enzyme_L_LACt2_total  (protein compartment)
   Genes: (SLC16A1 and BSG) or (SLC16A1 and EMB) or (SLC16A7 and BSG) or (SLC16A7 and EMB) or SLC16A1 or SLC16A7

141. enzyme_L_LACt2_total_pc concentration (ENZDL_enzyme_L_LACt2_total_pc)
   enzyme_L_LACt2_total ->  (protein compartment)
   Genes: (SLC16A1 and BSG) or (SLC16A1 and EMB) or (SLC16A7 and BSG) or (SLC16A7 and EMB) or SLC16A1 or SLC16A7

142. enzyme_L_LACt2_rev_pc concentration (ENZFM_enzyme_L_LACt2_rev_cplx_HETEROTETRAMER_SLC16A1_BSG_pc)
   1.4158 cplx_HETEROTETRAMER_SLC16A1_BSG -> enzyme_L_LACt2_rev  (protein compartment)
   Genes: BSG and SLC16A1

143. enzyme_L_LACt2_rev_pc concentration (ENZDL_enzyme_L_LACt2_rev_pc)
   enzyme_L_LACt2_rev -> enzyme_L_LACt2_total  (protein compartment)
   Genes: (SLC16A1 and BSG) or (SLC16A1 and EMB) or (SLC16A7 and BSG) or (SLC16A7 and EMB) or SLC16A1 or SLC16A7

144. enzyme_PYRt2_fwd_pc concentration (ENZFM_enzyme_PYRt2_fwd_cplx_HETEROTETRAMER_SLC16A1_BSG_pc)
   1.4158 cplx_HETEROTETRAMER_SLC16A1_BSG -> enzyme_PYRt2_fwd  (protein compartment)
   Genes: BSG and SLC16A1

145. enzyme_PYRt2_fwd_pc concentration (ENZDL_enzyme_PYRt2_fwd_pc)
   enzyme_PYRt2_fwd -> enzyme_PYRt2_total  (protein compartment)
   Genes: (SLC16A1 and BSG) or (SLC16A1 and EMB) or (SLC16A7 and BSG) or (SLC16A7 and EMB) or SLC16A1 or SLC16A7

146. enzyme_PYRt2_total_pc concentration (ENZDL_enzyme_PYRt2_total_pc)
   enzyme_PYRt2_total ->  (protein compartment)
   Genes: (SLC16A1 and BSG) or (SLC16A1 and EMB) or (SLC16A7 and BSG) or (SLC16A7 and EMB) or SLC16A1 or SLC16A7

147. enzyme_PYRt2_rev_pc concentration (ENZFM_enzyme_PYRt2_rev_cplx_HETEROTETRAMER_SLC16A1_BSG_pc)
   1.4158 cplx_HETEROTETRAMER_SLC16A1_BSG -> enzyme_PYRt2_rev  (protein compartment)
   Genes: BSG and SLC16A1

148. enzyme_PYRt2_rev_pc concentration (ENZDL_enzyme_PYRt2_rev_pc)
   enzyme_PYRt2_rev -> enzyme_PYRt2_total  (protein compartment)
   Genes: (SLC16A1 and BSG) or (SLC16A1 and EMB) or (SLC16A7 and BSG) or (SLC16A7 and EMB) or SLC16A1 or SLC16A7

149. cplx_HETEROTETRAMER_SLC16A7_BSG_pc concentration (CPLXFM_cplx_HETEROTETRAMER_SLC16A7_BSG_pc)
   2 protein_BSG + 2 protein_SLC16A7 -> cplx_HETEROTETRAMER_SLC16A7_BSG  (protein compartment)
   Genes: BSG and SLC16A7

150. cplx_HETEROTETRAMER_SLC16A7_BSG_pc concentration (CPLXDL_cplx_HETEROTETRAMER_SLC16A7_BSG_pc)
   cplx_HETEROTETRAMER_SLC16A7_BSG ->  (protein compartment)
   Genes: BSG and SLC16A7

151. enzyme_L_LACt2_fwd_pc concentration (ENZFM_enzyme_L_LACt2_fwd_cplx_HETEROTETRAMER_SLC16A7_BSG_pc)
   1.39655 cplx_HETEROTETRAMER_SLC16A7_BSG -> enzyme_L_LACt2_fwd  (protein compartment)
   Genes: BSG and SLC16A7

152. enzyme_L_LACt2_rev_pc concentration (ENZFM_enzyme_L_LACt2_rev_cplx_HETEROTETRAMER_SLC16A7_BSG_pc)
   1.39655 cplx_HETEROTETRAMER_SLC16A7_BSG -> enzyme_L_LACt2_rev  (protein compartment)
   Genes: BSG and SLC16A7

153. enzyme_PYRt2_fwd_pc concentration (ENZFM_enzyme_PYRt2_fwd_cplx_HETEROTETRAMER_SLC16A7_BSG_pc)
   1.39655 cplx_HETEROTETRAMER_SLC16A7_BSG -> enzyme_PYRt2_fwd  (protein compartment)
   Genes: BSG and SLC16A7

154. enzyme_PYRt2_rev_pc concentration (ENZFM_enzyme_PYRt2_rev_cplx_HETEROTETRAMER_SLC16A7_BSG_pc)
   1.39655 cplx_HETEROTETRAMER_SLC16A7_BSG -> enzyme_PYRt2_rev  (protein compartment)
   Genes: BSG and SLC16A7

155. cplx_MONOMER_CACNA1A_pc concentration (CPLXFM_cplx_MONOMER_CACNA1A_pc)
   protein_CACNA1A -> cplx_MONOMER_CACNA1A  (protein compartment)
   Genes: CACNA1A

156. cplx_MONOMER_CACNA1A_pc concentration (CPLXDL_cplx_MONOMER_CACNA1A_pc)
   cplx_MONOMER_CACNA1A ->  (protein compartment)
   Genes: CACNA1A

157. enzyme_CA2t_fwd_pc concentration (ENZFM_enzyme_CA2t_fwd_cplx_MONOMER_CACNA1A_pc)
   1.88983 cplx_MONOMER_CACNA1A -> enzyme_CA2t_fwd  (protein compartment)
   Genes: CACNA1A

158. enzyme_CA2t_fwd_pc concentration (ENZDL_enzyme_CA2t_fwd_pc)
   enzyme_CA2t_fwd -> enzyme_CA2t_total  (protein compartment)
   Genes: CACNA1A or GRIA1 or TRPC6 or TRPV2 or PIEZO1 or P2RX1 or P2RX2 or P2RX7 or PANX1 or TMEM109 or VDAC1

159. enzyme_CA2t_total_pc concentration (ENZDL_enzyme_CA2t_total_pc)
   enzyme_CA2t_total ->  (protein compartment)
   Genes: CACNA1A or GRIA1 or TRPC6 or TRPV2 or PIEZO1 or P2RX1 or P2RX2 or P2RX7 or PANX1 or TMEM109 or VDAC1

160. cplx_COMPLEX_CYB5R3_B5A_pc concentration (CPLXFM_cplx_COMPLEX_CYB5R3_B5A_pc)
   2 protein_CYB5A + protein_CYB5R3 -> cplx_COMPLEX_CYB5R3_B5A  (protein compartment)
   Genes: CYB5A and CYB5R3

161. cplx_COMPLEX_CYB5R3_B5A_pc concentration (CPLXDL_cplx_COMPLEX_CYB5R3_B5A_pc)
   cplx_COMPLEX_CYB5R3_B5A ->  (protein compartment)
   Genes: CYB5A and CYB5R3

162. enzyme_FCYTOB5OXR_fwd_pc concentration (ENZFM_enzyme_FCYTOB5OXR_fwd_cplx_COMPLEX_CYB5R3_B5A_pc)
   0.547293 cplx_COMPLEX_CYB5R3_B5A -> enzyme_FCYTOB5OXR_fwd  (protein compartment)
   Genes: CYB5A and CYB5R3

163. enzyme_FCYTOB5OXR_fwd_pc concentration (ENZDL_enzyme_FCYTOB5OXR_fwd_pc)
   enzyme_FCYTOB5OXR_fwd -> enzyme_FCYTOB5OXR_total  (protein compartment)
   Genes: (CYB5R3 and CYB5B) or (CYB5R3 and CYB5A)

164. enzyme_FCYTOB5OXR_total_pc concentration (ENZDL_enzyme_FCYTOB5OXR_total_pc)
   enzyme_FCYTOB5OXR_total ->  (protein compartment)
   Genes: (CYB5R3 and CYB5B) or (CYB5R3 and CYB5A)

165. cplx_COMPLEX_HBA_CYB5A_pc concentration (CPLXFM_cplx_COMPLEX_HBA_CYB5A_pc)
   2 protein_CYB5A + protein_HBA -> cplx_COMPLEX_HBA_CYB5A  (protein compartment)
   Genes: CYB5A and HBA1;HBA2

166. cplx_COMPLEX_HBA_CYB5A_pc concentration (CPLXDL_cplx_COMPLEX_HBA_CYB5A_pc)
   cplx_COMPLEX_HBA_CYB5A ->  (protein compartment)
   Genes: CYB5A and HBA1;HBA2

167. enzyme_METHBCYTBR_fwd_pc concentration (ENZFM_enzyme_METHBCYTBR_fwd_cplx_COMPLEX_HBA_CYB5A_pc)
   0.417794 cplx_COMPLEX_HBA_CYB5A -> enzyme_METHBCYTBR_fwd  (protein compartment)
   Genes: CYB5A and HBA1;HBA2

168. enzyme_METHBCYTBR_fwd_pc concentration (ENZDL_enzyme_METHBCYTBR_fwd_pc)
   enzyme_METHBCYTBR_fwd -> enzyme_METHBCYTBR_total  (protein compartment)
   Genes: (CYB5A and HBA1;HBA2) or (CYB5A and HBB) or (CYB5A and HBD) or (CYB5A and HBE1) or (CYB5A and HBG1) or (CYB5A and HBG2) or (CYB5A and HBM) or (CYB5A and HBZ) or (CYB5A and HBQ1) or (CYB5B and HBA1;HBA2) or (CYB5B and HBB) or (CYB5B and HBD) or (CYB5B and HBE1) or (CYB5B and HBG1) or (CYB5B and HBG2) or (CYB5B and HBM) or (CYB5B and HBZ) or (CYB5B and HBQ1)

169. enzyme_METHBCYTBR_total_pc concentration (ENZDL_enzyme_METHBCYTBR_total_pc)
   enzyme_METHBCYTBR_total ->  (protein compartment)
   Genes: (CYB5A and HBA1;HBA2) or (CYB5A and HBB) or (CYB5A and HBD) or (CYB5A and HBE1) or (CYB5A and HBG1) or (CYB5A and HBG2) or (CYB5A and HBM) or (CYB5A and HBZ) or (CYB5A and HBQ1) or (CYB5B and HBA1;HBA2) or (CYB5B and HBB) or (CYB5B and HBD) or (CYB5B and HBE1) or (CYB5B and HBG1) or (CYB5B and HBG2) or (CYB5B and HBM) or (CYB5B and HBZ) or (CYB5B and HBQ1)

170. cplx_COMPLEX_HBB_CYB5A_pc concentration (CPLXFM_cplx_COMPLEX_HBB_CYB5A_pc)
   2 protein_CYB5A + protein_HBB -> cplx_COMPLEX_HBB_CYB5A  (protein compartment)
   Genes: CYB5A and HBB

171. cplx_COMPLEX_HBB_CYB5A_pc concentration (CPLXDL_cplx_COMPLEX_HBB_CYB5A_pc)
   cplx_COMPLEX_HBB_CYB5A ->  (protein compartment)
   Genes: CYB5A and HBB

172. enzyme_METHBCYTBR_fwd_pc concentration (ENZFM_enzyme_METHBCYTBR_fwd_cplx_COMPLEX_HBB_CYB5A_pc)
   0.4239 cplx_COMPLEX_HBB_CYB5A -> enzyme_METHBCYTBR_fwd  (protein compartment)
   Genes: CYB5A and HBB

173. cplx_COMPLEX_HBD_CYB5A_pc concentration (CPLXFM_cplx_COMPLEX_HBD_CYB5A_pc)
   2 protein_CYB5A + protein_HBD -> cplx_COMPLEX_HBD_CYB5A  (protein compartment)
   Genes: CYB5A and HBD

174. cplx_COMPLEX_HBD_CYB5A_pc concentration (CPLXDL_cplx_COMPLEX_HBD_CYB5A_pc)
   cplx_COMPLEX_HBD_CYB5A ->  (protein compartment)
   Genes: CYB5A and HBD

175. enzyme_METHBCYTBR_fwd_pc concentration (ENZFM_enzyme_METHBCYTBR_fwd_cplx_COMPLEX_HBD_CYB5A_pc)
   0.424387 cplx_COMPLEX_HBD_CYB5A -> enzyme_METHBCYTBR_fwd  (protein compartment)
   Genes: CYB5A and HBD

176. cplx_COMPLEX_HBE1_CYB5A_pc concentration (CPLXFM_cplx_COMPLEX_HBE1_CYB5A_pc)
   2 protein_CYB5A + protein_HBE1 -> cplx_COMPLEX_HBE1_CYB5A  (protein compartment)
   Genes: CYB5A and HBE1

177. cplx_COMPLEX_HBE1_CYB5A_pc concentration (CPLXDL_cplx_COMPLEX_HBE1_CYB5A_pc)
   cplx_COMPLEX_HBE1_CYB5A ->  (protein compartment)
   Genes: CYB5A and HBE1

178. enzyme_METHBCYTBR_fwd_pc concentration (ENZFM_enzyme_METHBCYTBR_fwd_cplx_COMPLEX_HBE1_CYB5A_pc)
   0.425611 cplx_COMPLEX_HBE1_CYB5A -> enzyme_METHBCYTBR_fwd  (protein compartment)
   Genes: CYB5A and HBE1

179. cplx_COMPLEX_HBG1_CYB5A_pc concentration (CPLXFM_cplx_COMPLEX_HBG1_CYB5A_pc)
   2 protein_CYB5A + protein_HBG1 -> cplx_COMPLEX_HBG1_CYB5A  (protein compartment)
   Genes: CYB5A and HBG1

180. cplx_COMPLEX_HBG1_CYB5A_pc concentration (CPLXDL_cplx_COMPLEX_HBG1_CYB5A_pc)
   cplx_COMPLEX_HBG1_CYB5A ->  (protein compartment)
   Genes: CYB5A and HBG1

181. enzyme_METHBCYTBR_fwd_pc concentration (ENZFM_enzyme_METHBCYTBR_fwd_cplx_COMPLEX_HBG1_CYB5A_pc)
   0.424973 cplx_COMPLEX_HBG1_CYB5A -> enzyme_METHBCYTBR_fwd  (protein compartment)
   Genes: CYB5A and HBG1

182. cplx_COMPLEX_HBG2_CYB5A_pc concentration (CPLXFM_cplx_COMPLEX_HBG2_CYB5A_pc)
   2 protein_CYB5A + protein_HBG2 -> cplx_COMPLEX_HBG2_CYB5A  (protein compartment)
   Genes: CYB5A and HBG2

183. cplx_COMPLEX_HBG2_CYB5A_pc concentration (CPLXDL_cplx_COMPLEX_HBG2_CYB5A_pc)
   cplx_COMPLEX_HBG2_CYB5A ->  (protein compartment)
   Genes: CYB5A and HBG2

184. enzyme_METHBCYTBR_fwd_pc concentration (ENZFM_enzyme_METHBCYTBR_fwd_cplx_COMPLEX_HBG2_CYB5A_pc)
   0.424956 cplx_COMPLEX_HBG2_CYB5A -> enzyme_METHBCYTBR_fwd  (protein compartment)
   Genes: CYB5A and HBG2

185. cplx_COMPLEX_HBM_CYB5A_pc concentration (CPLXFM_cplx_COMPLEX_HBM_CYB5A_pc)
   2 protein_CYB5A + protein_HBM -> cplx_COMPLEX_HBM_CYB5A  (protein compartment)
   Genes: CYB5A and HBM